Glycolysis/gluconeogenesis in Serratia liquefaciens ATCC 27592
Subsystem of AGORA 1.03 Serratia liquefaciens ATCC 27592, a genome-scale metabolic model of Serratia liquefaciens ATCC 27592. It holds 36 reactions and 58 genes.

reaction | equation | compartment | EC | gene rule | PMID
6-phospho-beta-glucosidase | H2O + Salicin 6-phosphate → 2-(Hydroxymethyl)phenol + D-Glucose 6-phosphate | cytosol | 3.2.1.86 | g.210587.CDS.2623 or g.210587.CDS.1892 or g.210587.CDS.4784 or g.210587.CDS.1225 or g.210587.CDS.419 | -
alpha-D-Glucose 6-phosphate ketol-isomerase | D-Glucose 6-phosphate ⇌ beta-D-glucose 6-phosphate | cytosol | 5.1.3.15, 5.3.1.9 | g.210587.CDS.4575 or g.210587.CDS.4272 | -
beta-D-Glucose 6-phosphate ketol-isomerase | beta-D-glucose 6-phosphate ⇌ D-Fructose 6-phosphate | cytosol | 5.3.1.9 | g.210587.CDS.4575 or g.210587.CDS.4272 | -
Phosphofructokinase | ATP + D-Fructose 6-phosphate → ADP + D-Fructose 1,6-bisphosphate + H+ | cytosol | 2.7.1.11 | g.210587.CDS.4761 or g.210587.CDS.2313 | -
Fructose-Bisphosphate Aldolase | D-Fructose 1,6-bisphosphate ⇌ Dihydroxyacetone phosphate + Glyceraldehyde 3-phosphate | cytosol | 4.1.2.13 | g.210587.CDS.4500 or g.210587.CDS.3269 | -
Triose-Phosphate Isomerase | Dihydroxyacetone phosphate ⇌ Glyceraldehyde 3-phosphate | cytosol | 5.3.1.1 | g.210587.CDS.4156 or g.210587.CDS.4017 | -
Glyceraldehyde-3-Phosphate Dehydrogenase | Glyceraldehyde 3-phosphate + NAD+ + phosphate ⇌ 3-Phospho-D-glyceroyl phosphate + H+ + NADH | cytosol | 1.2.1.12, 1.2.1.59 | g.210587.CDS.1895 or g.210587.CDS.3284 | -
Acylphosphatase | 3-Phospho-D-glyceroyl phosphate + H2O → 3-Phospho-D-glycerate + H+ + phosphate | cytosol | 3.6.1.7 | g.210587.CDS.1826 | -
Phosphoglycerate Kinase | 3-Phospho-D-glycerate + ATP ⇌ 3-Phospho-D-glyceroyl phosphate + ADP | cytosol | 2.7.2.3 | g.210587.CDS.4271 | -
Diphosphoglyceromutase | 3-Phospho-D-glyceroyl phosphate ⇌ 2,3-bisphosphonato-D-glycerate(5-) + H+ | cytosol | 5.4.2.4 | g.210587.CDS.1751 or g.210587.CDS.980 or g.210587.CDS.1706 | -
Phosphoglycerate Mutase | D-Glycerate 2-phosphate ⇌ 3-Phospho-D-glycerate | cytosol | 5.4.2.1, 5.4.2.11, 5.4.2.12 | (g.210587.CDS.1053 or g.210587.CDS.348) or g.210587.CDS.4128 | -
Fructose-Bisphosphatase | D-Fructose 1,6-bisphosphate + H2O → D-Fructose 6-phosphate + phosphate | cytosol | 3.1.3.11 | g.210587.CDS.4639 or g.210587.CDS.717 or g.210587.CDS.1726 | -
Glucose-6-Phosphate Isomerase | D-Glucose 6-phosphate ⇌ D-Fructose 6-phosphate | cytosol | 5.3.1.9 | g.210587.CDS.4272 or g.210587.CDS.4575 | -
Phosphoglucomutase | D-Glucose 1-phosphate ⇌ D-Glucose 6-phosphate | cytosol | 5.4.2.2, 5.4.2.5, 5.4.2.8 | g.210587.CDS.1729 | -
Salicin 6 phosphate glucohydrolase | H2O + Salicin 6-phosphate → 2-(Hydroxymethyl)phenol + beta-D-glucose 6-phosphate | cytosol | - | g.210587.CDS.802 or (g.210587.CDS.4784 or g.210587.CDS.1892 or g.210587.CDS.2623 or g.210587.CDS.419 or g.210587.CDS.1225) or (g.210587.CDS.2623 or g.210587.CDS.1892 or g.210587.CDS.4784 or g.210587.CDS.419 or g.210587.CDS.1225) | -
Arbutin 6-phosphate glucohydrolase | Arbutin 6-phosphate + H2O → D-Glucose 6-phosphate + Hydroquinone | cytosol | 3.2.1.86 | g.210587.CDS.419 or g.210587.CDS.1225 or g.210587.CDS.2623 or g.210587.CDS.1892 or g.210587.CDS.4784 | -
Arbutin 6-phosphate glucohydrolase | Arbutin 6-phosphate + H2O → beta-D-glucose 6-phosphate + Hydroquinone | cytosol | - | g.210587.CDS.802 or (g.210587.CDS.1225 or g.210587.CDS.419 or g.210587.CDS.2623 or g.210587.CDS.1892 or g.210587.CDS.4784) or (g.210587.CDS.419 or g.210587.CDS.1225 or g.210587.CDS.4784 or g.210587.CDS.2623 or g.210587.CDS.1892) | -
alcohol dehydrogenase (ethanol) | ethanol + NAD+ ⇌ acetaldehyde + H+ + NADH | cytosol | 1.1.1.1, 1.1.1.71 | (g.210587.CDS.4326 or g.210587.CDS.4800 or g.210587.CDS.770 or g.210587.CDS.2637 or g.210587.CDS.1986 or g.210587.CDS.3093 or g.210587.CDS.4671) or (g.210587.CDS.2637 or g.210587.CDS.770 or g.210587.CDS.4326 or g.210587.CDS.4800 or g.210587.CDS.4671 or g.210587.CDS.3093 or g.210587.CDS.1986) | -
Aldehyde Dehydrogenase (Acetaldehyde, NAD) | acetaldehyde + H2O + NAD+ → acetate + 2 H+ + NADH | cytosol | 1.2.1.3, 1.2.1.5 | g.210587.CDS.2721 or g.210587.CDS.2808 or g.210587.CDS.4521 or g.210587.CDS.2797 | -
Acetyl Coenzyme A Synthetase | acetate + ATP + CoA → Acetyl-CoA + AMP + Diphosphate | cytosol | 6.2.1.1 | g.210587.CDS.401 | -
pyruvate dehydrogenase (dihydrolipoamide) reversible | S-Acetyldihydrolipoamide + CoA ⇌ Acetyl-CoA + dihydrolipoamide | cytosol | 2.3.1.12, 2.3.1.168 | g.210587.CDS.3951 | -
pyruvate dehydrogenase (dihydrolipoamide dehydrogenase) | dihydrolipoamide + NAD+ → H+ + lipoamide + NADH | cytosol | - | (g.210587.CDS.3979 or g.210587.CDS.4595) or g.210587.CDS.4595 | -
pyruvate dehydrogenase (lipoamide) | H+ + lipoamide + pyruvate → S-Acetyldihydrolipoamide + CO2 | cytosol | 1.2.4.1 | - | -
Thiamin diphosphate carboxylase | acetaldehyde + Thiamine diphosphate ⇌ Hydroxy ethyl Thiamin diphosphate | cytosol | - | (g.210587.CDS.200 or g.210587.CDS.2984) or (g.210587.CDS.2984 or g.210587.CDS.200) | -
6-phospho-beta-glucosidase | 6-Phospho-beta-D-glucosyl-(1,4)-D-glucose + H2O → D-Glucose 6-phosphate + D-glucose | cytosol | - | (g.210587.CDS.419 or g.210587.CDS.1225 or g.210587.CDS.2623 or g.210587.CDS.1892 or g.210587.CDS.4784) or (g.210587.CDS.4784 or g.210587.CDS.1892 or g.210587.CDS.2623 or g.210587.CDS.1225 or g.210587.CDS.419) | -
aldose 1-epimerase (glucose), reversible | beta D-glucose ⇌ D-glucose | cytosol | - | g.210587.CDS.1202 | -
Hexokinase (D-Glucose:ATP) | ATP + D-glucose → ADP + D-Glucose 6-phosphate + H+ | cytosol | 2.7.1.1, 2.7.1.2 | g.210587.CDS.2508 or g.210587.CDS.3474 | -
Enolase | D-Glycerate 2-phosphate ⇌ H2O + Phosphoenolpyruvate | cytosol | 4.2.1.11 | g.210587.CDS.875 or g.210587.CDS.3575 | -
Pyruvate Kinase | ADP + H+ + Phosphoenolpyruvate → ATP + pyruvate | cytosol | 2.7.1.40 | g.210587.CDS.2349 or g.210587.CDS.2878 | -
L-Lactate Dehydrogenase | (S)-lactate + NAD+ ⇌ H+ + NADH + pyruvate | cytosol | 1.1.1.27 | g.210587.CDS.4111 or g.210587.CDS.4111 | -
phosphoenolpyruvate synthase | ATP + H2O + pyruvate → AMP + 2 H+ + Phosphoenolpyruvate + phosphate | cytosol | 2.7.9.2 | g.210587.CDS.2427 | -
fructose-1-phosphate kinase | ATP + D-Fructose 1-phosphate → ADP + D-Fructose 1,6-bisphosphate + H+ | cytosol | 2.7.1.56 | (g.210587.CDS.2919 and unknown gene) or g.210587.CDS.1313 | -
glucose-1-phosphate adenylyltransferase | ATP + D-Glucose 1-phosphate + H+ → ADP alpha-D-glucoside(2-) + Diphosphate | cytosol | 2.7.7.27 | g.210587.CDS.4738 and unknown gene | -
ATPD-glucose 6-phosphotransferase | ATP + beta D-glucose → ADP + beta-D-glucose 6-phosphate + H+ | cytosol | - | g.210587.CDS.3474 or g.210587.CDS.2508 | -
Phosphoenolpyruvate Carboxykinase (GTP) | GTP + Oxaloacetate → CO2 + GDP + Phosphoenolpyruvate | cytosol | - | g.210587.CDS.4202 | -
Phosphofructokinase | ATP + D-Tagatose 6-phosphate → ADP + H+ + D-Tagatose 1,6-biphosphate | cytosol | 2.7.1.11, 2.7.1.144, 2.7.1.56 | (g.210587.CDS.2919 and unknown gene) or (g.210587.CDS.2313 or g.210587.CDS.4761) or g.210587.CDS.1313 | -

Genes: g.210587.CDS.2623, g.210587.CDS.1892, g.210587.CDS.4784, g.210587.CDS.1225, g.210587.CDS.419, g.210587.CDS.802, g.210587.CDS.401, g.210587.CDS.1826, g.210587.CDS.4326, g.210587.CDS.4800, g.210587.CDS.770, g.210587.CDS.2637, g.210587.CDS.1986, g.210587.CDS.3093, g.210587.CDS.4671, g.210587.CDS.2721, g.210587.CDS.2808, g.210587.CDS.4521, g.210587.CDS.2797, g.210587.CDS.1751, g.210587.CDS.980, g.210587.CDS.1706, g.210587.CDS.875, g.210587.CDS.3575, g.210587.CDS.4500, g.210587.CDS.3269, g.210587.CDS.4639, g.210587.CDS.717, g.210587.CDS.1726, g.210587.CDS.2919, g.210587.CDS.1313, g.210587.CDS.4575, g.210587.CDS.4272, g.210587.CDS.1202, g.210587.CDS.1895, g.210587.CDS.3284, g.210587.CDS.4738, g.210587.CDS.2508, g.210587.CDS.3474, g.210587.CDS.4111, g.210587.CDS.3951, g.210587.CDS.3979, g.210587.CDS.4595, g.210587.CDS.4202, g.210587.CDS.4761, g.210587.CDS.2313, g.210587.CDS.4271, g.210587.CDS.1053, g.210587.CDS.348, g.210587.CDS.4128, g.210587.CDS.1729, g.210587.CDS.2427, g.210587.CDS.2349, g.210587.CDS.2878, g.210587.CDS.200, g.210587.CDS.2984, g.210587.CDS.4156, g.210587.CDS.4017